ecModel_batch (SysBioChalmers/EnzymeConstrained_humanModels): Arginine and proline metabolism
Organism: Homo sapiens
104 reactions and 36 genes.

1. HMR_4191, EC 4.1.1.19
   arginine + H+ => agmatine + CO2  (mitochondria)
   Genes: AZIN2

2. HMR_8607
   4-methylthio-2-oxobutanoic acid + glutamine + 2 H+ => glutamate + methionine  (cytosol)

3. (No1)
   arginine [cytosol] + H2O [cytosol] + 2.4539e-07 prot_P78540 [extracellular] => ornithine [cytosol] + urea [cytosol]
   Genes: ARG2

4. (No1)
   H+ [cytosol] + ornithine [cytosol] + 3.5704e-06 prot_P11926 [extracellular] => CO2 [cytosol] + putrescine [cytosol]
   Genes: ODC1

5. (No1)
   putrescine [cytosol] + S-adenosylmethioninamine [cytosol] + 0.0001462 prot_P19623 [extracellular] => 5-methylthioadenosine [cytosol] + H+ [cytosol] + spermidine [cytosol]
   Genes: SRM

6. (No1)
   5-methylthioadenosine [cytosol] + Pi [cytosol] + 4.7081e-05 prot_Q13126 [extracellular] => adenine [cytosol] + methylthioribose-1p [cytosol]
   Genes: MTAP

7. (arm)
   S-adenosylmethioninamine + spermidine => pmet_HMR_4077  (cytosol)
   Genes: SMS or SRM

8. (No1)
   pmet_HMR_4077 [cytosol] + 8.6806e-06 prot_P52788 [extracellular] => 5-methylthioadenosine [cytosol] + H+ [cytosol] + spermine [cytosol]
   Genes: SMS

9. (No2)
   0.0001462 prot_P19623 [extracellular] + pmet_HMR_4077 [cytosol] => 5-methylthioadenosine [cytosol] + H+ [cytosol] + spermine [cytosol]
   Genes: SRM

10. (reversible) (arm)
   acetyl-CoA + spermidine => pmet_HMR_6938_REV  (cytosol)
   Genes: SAT1 or SAT2

11. (reversible) (No1)
   3.1928e-05 prot_P21673 [extracellular] + pmet_HMR_6938_REV [cytosol] => CoA [cytosol] + H+ [cytosol] + N1-acetylspermidine [cytosol]
   Genes: SAT1

12. (arm)
   CoA + H+ + N1-acetylspermidine => pmet_HMR_6938  (cytosol)
   Genes: SAT1 or SAT2

13. (No1)
   4.9383e-06 prot_P21673 [extracellular] + pmet_HMR_6938 [cytosol] => acetyl-CoA [cytosol] + spermidine [cytosol]
   Genes: SAT1

14. (arm)
   acetyl-CoA + putrescine => pmet_HMR_8603  (cytosol)
   Genes: SAT1 or SAT2

15. (No1)
   0.00032375 prot_P21673 [extracellular] + pmet_HMR_8603 [cytosol] => CoA [cytosol] + H+ [cytosol] + N-acetylputrescine [cytosol]
   Genes: SAT1

16. (No1)
   H2O [cytosol] + N-acetylputrescine [cytosol] + O2 [cytosol] + 6.9444e-05 prot_P19801 [extracellular] => H+ [cytosol] + H2O2 [cytosol] + N4-acetylaminobutanal [cytosol] + NH3 [cytosol]
   Genes: AOC1

17. (arm)
   H2O + N4-acetylaminobutanal + NAD+ => pmet_HMR_8605  (cytosol)
   Genes: ALDH3A2 or ALDH2 or ALDH1B1 or ALDH9A1 or ALDH7A1

18. (No1)
   7.9365e-05 prot_P51648 [extracellular] + pmet_HMR_8605 [cytosol] => 4-acetamidobutanoate [cytosol] + 2 H+ [cytosol] + NADH [cytosol]
   Genes: ALDH3A2

19. (No2)
   7.9365e-05 prot_P05091 [extracellular] + pmet_HMR_8605 [cytosol] => 4-acetamidobutanoate [cytosol] + 2 H+ [cytosol] + NADH [cytosol]
   Genes: ALDH2

20. (No3)
   7.9365e-05 prot_P30837 [extracellular] + pmet_HMR_8605 [cytosol] => 4-acetamidobutanoate [cytosol] + 2 H+ [cytosol] + NADH [cytosol]
   Genes: ALDH1B1

21. (No4)
   7.9365e-05 prot_P49189 [extracellular] + pmet_HMR_8605 [cytosol] => 4-acetamidobutanoate [cytosol] + 2 H+ [cytosol] + NADH [cytosol]
   Genes: ALDH9A1

22. (No5)
   7.9365e-05 prot_P49419 [extracellular] + pmet_HMR_8605 [cytosol] => 4-acetamidobutanoate [cytosol] + 2 H+ [cytosol] + NADH [cytosol]
   Genes: ALDH7A1

23. (No2)
   0.00032375 prot_Q96F10 [extracellular] + pmet_HMR_8603 [cytosol] => CoA [cytosol] + H+ [cytosol] + N-acetylputrescine [cytosol]
   Genes: SAT2

24. (reversible) (No1)
   NAD+ [cytosol] + spermidine [cytosol] + 0.018519 prot_P49366 [extracellular] => dehydrospermidine [cytosol] + H+ [cytosol] + NADH [cytosol]
   Genes: DHPS

25. (No1)
   dehydrospermidine [cytosol] + H+ [cytosol] + NADH [cytosol] + 0.005848 prot_P49366 [extracellular] => NAD+ [cytosol] + spermidine [cytosol]
   Genes: DHPS

26. (reversible) (No1)
   dehydrospermidine [cytosol] + 0.005848 prot_P49366 [extracellular] => 1,3-diaminopropane [cytosol] + 1-pyrroline [cytosol]
   Genes: DHPS

27. (No1)
   1,3-diaminopropane [cytosol] + 1-pyrroline [cytosol] + 0.005848 prot_P49366 [extracellular] => dehydrospermidine [cytosol]
   Genes: DHPS

28. (No2)
   4.9383e-06 prot_Q96F10 [extracellular] + pmet_HMR_6938 [cytosol] => acetyl-CoA [cytosol] + spermidine [cytosol]
   Genes: SAT2

29. (reversible) (No2)
   3.1928e-05 prot_Q96F10 [extracellular] + pmet_HMR_6938_REV [cytosol] => CoA [cytosol] + H+ [cytosol] + N1-acetylspermidine [cytosol]
   Genes: SAT2

30. (reversible) (No1)
   acetate [cytosol] + ornithine [cytosol] + 1.5694e-06 prot_Q03154 [extracellular] => H2O [cytosol] + N-acetylornithine [cytosol]
   Genes: ACY1

31. (No1)
   H2O [cytosol] + N-acetylornithine [cytosol] + 1.5694e-06 prot_Q03154 [extracellular] => acetate [cytosol] + ornithine [cytosol]
   Genes: ACY1

32. (No1)
   CO2 [mitochondria] + H2O [mitochondria] + 6.6138e-11 prot_Q9Y2D0 [extracellular] => H+ [mitochondria] + HCO3- [mitochondria]
   Genes: CA5B

33. (No1)
   H+ [cytosol] + SAM [cytosol] + 1.0265e-06 prot_P17707 [extracellular] => CO2 [cytosol] + S-adenosylmethioninamine [cytosol]
   Genes: AMD1

34. (No1)
   H+ + ornithine + 3.5704e-06 prot_P11926 => CO2 + putrescine  (extracellular)
   Genes: ODC1

35. (No1)
   arginine [mitochondria] + H2O [mitochondria] + 2.4539e-07 prot_P78540 [extracellular] => ornithine [mitochondria] + urea [mitochondria]
   Genes: ARG2

36. (No1)
   AKG [mitochondria] + ornithine [mitochondria] + 2.8534e-06 prot_P04181 [extracellular] => glutamate [mitochondria] + L-glutamate 5-semialdehyde [mitochondria]
   Genes: OAT

37. (No1)
   glutamate [mitochondria] + 2 H+ [mitochondria] + NADH [mitochondria] + 2.3148e-05 prot_P30038 [extracellular] => H2O [mitochondria] + L-glutamate 5-semialdehyde [mitochondria] + NAD+ [mitochondria]
   Genes: ALDH4A1

38. (reversible) (No1)
   H2O [mitochondria] + L-glutamate 5-semialdehyde [mitochondria] + NAD+ [mitochondria] + 2.3148e-05 prot_P30038 [extracellular] => glutamate [mitochondria] + 2 H+ [mitochondria] + NADH [mitochondria]
   Genes: ALDH4A1

39. (No1)
   ATP [mitochondria] + glutamate [mitochondria] + 3.1271e-06 prot_P54886 [extracellular] => ADP [mitochondria] + glutamyl-5-phosphate [mitochondria]
   Genes: ALDH18A1

40. (No1)
   glutamyl-5-phosphate [mitochondria] + H+ [mitochondria] + NADPH [mitochondria] + 3.1271e-06 prot_P54886 [extracellular] => L-glutamate 5-semialdehyde [mitochondria] + NADP+ [mitochondria] + Pi [mitochondria]
   Genes: ALDH18A1

41. (reversible) (No1)
   glutamate [mitochondria] + L-glutamate 5-semialdehyde [mitochondria] + 2.8534e-06 prot_P04181 [extracellular] => AKG [mitochondria] + ornithine [mitochondria]
   Genes: OAT

42. (arm)
   AKG + O2 + proline => pmet_HMR_4777  (mitochondria)
   Genes: P4HA2 or P4HA1 or P4HA3

43. (No1)
   3.5613e-05 prot_O15460 [extracellular] + pmet_HMR_4777 [mitochondria] => CO2 [mitochondria] + succinate [mitochondria] + trans-4-hydroxy-L-proline [mitochondria]
   Genes: P4HA2

44. (arm)
   NAD+ + trans-4-hydroxy-L-proline => pmet_HMR_4779  (mitochondria)
   Genes: PYCR3 or PYCR2 or PYCR1

45. (No1)
   1.2742e-06 prot_Q53H96 [extracellular] + pmet_HMR_4779 [mitochondria] => 2 H+ [mitochondria] + L-1-pyrroline-3-hydroxy-5-carboxylate [mitochondria] + NADH [mitochondria]
   Genes: PYCR3

46. (No1)
   2 H2O [mitochondria] + L-1-pyrroline-3-hydroxy-5-carboxylate [mitochondria] + NAD+ [mitochondria] + 2.3148e-05 prot_P30038 [extracellular] => H+ [mitochondria] + L-erythro-4-hydroxyglutamate [mitochondria] + NADH [mitochondria]
   Genes: ALDH4A1

47. (arm)
   AKG + L-erythro-4-hydroxyglutamate => pmet_HMR_4786  (mitochondria)
   Genes: GOT1 or GOT2

48. (No1)
   8.6266e-07 prot_P17174 [extracellular] + pmet_HMR_4786 [mitochondria] => 4-hydroxy-2-oxoglutarate [mitochondria] + glutamate [mitochondria]
   Genes: GOT1

49. (No1)
   4-hydroxy-2-oxoglutarate [mitochondria] + 4.5537e-05 prot_Q86XE5 [extracellular] => glyoxalate [mitochondria] + pyruvate [mitochondria]
   Genes: HOGA1

50. (No1)
   acetyl-CoA [mitochondria] + glutamate [mitochondria] + 7.2117e-05 prot_Q8N159 [extracellular] => CoA [mitochondria] + H+ [mitochondria] + N-acetyl-L-glutamate [mitochondria]
   Genes: NAGS

51. (No2)
   6.3131e-07 prot_P00505 [extracellular] + pmet_HMR_4786 [mitochondria] => 4-hydroxy-2-oxoglutarate [mitochondria] + glutamate [mitochondria]
   Genes: GOT2

52. (No1)
   2 H+ [mitochondria] + L-erythro-4-hydroxyglutamate [mitochondria] + NADH [mitochondria] + 2.3148e-05 prot_P30038 [extracellular] => H2O [mitochondria] + L-4-hydroxyglutamate semialdehyde [mitochondria] + NAD+ [mitochondria]
   Genes: ALDH4A1

53. (reversible) (No1)
   L-4-hydroxyglutamate semialdehyde [mitochondria] + 2.3148e-05 prot_P30038 [extracellular] => H+ [mitochondria] + H2O [mitochondria] + L-1-pyrroline-3-hydroxy-5-carboxylate [mitochondria]
   Genes: ALDH4A1

54. (No1)
   2 H2O [mitochondria] + L-1-pyrroline-3-hydroxy-5-carboxylate [mitochondria] + NADP+ [mitochondria] + 9.2593e-05 prot_P30038 [extracellular] => H+ [mitochondria] + L-erythro-4-hydroxyglutamate [mitochondria] + NADPH [mitochondria]
   Genes: ALDH4A1

55. (No1)
   L-erythro-4-hydroxyglutamate [mitochondria] + OAA [mitochondria] + 6.3131e-07 prot_P00505 [extracellular] => 4-hydroxy-2-oxoglutarate [mitochondria] + aspartate [mitochondria]
   Genes: GOT2

56. (No1)
   H+ [mitochondria] + H2O [mitochondria] + L-1-pyrroline-3-hydroxy-5-carboxylate [mitochondria] + 2.3148e-05 prot_P30038 [extracellular] => L-4-hydroxyglutamate semialdehyde [mitochondria]
   Genes: ALDH4A1

57. (reversible) (No1)
   H2O [mitochondria] + L-4-hydroxyglutamate semialdehyde [mitochondria] + NAD+ [mitochondria] + 2.3148e-05 prot_P30038 [extracellular] => 2 H+ [mitochondria] + L-erythro-4-hydroxyglutamate [mitochondria] + NADH [mitochondria]
   Genes: ALDH4A1

58. (No2)
   1.2742e-06 prot_Q96C36 [extracellular] + pmet_HMR_4779 [mitochondria] => 2 H+ [mitochondria] + L-1-pyrroline-3-hydroxy-5-carboxylate [mitochondria] + NADH [mitochondria]
   Genes: PYCR2

59. (No3)
   1.2742e-06 prot_P32322 [extracellular] + pmet_HMR_4779 [mitochondria] => 2 H+ [mitochondria] + L-1-pyrroline-3-hydroxy-5-carboxylate [mitochondria] + NADH [mitochondria]
   Genes: PYCR1

60. (arm)
   NADP+ + trans-4-hydroxy-L-proline => pmet_HMR_4781  (mitochondria)
   Genes: PYCR3 or PYCR2 or PYCR1

61. (No1)
   5.0505e-06 prot_Q53H96 [extracellular] + pmet_HMR_4781 [mitochondria] => 2 H+ [mitochondria] + L-1-pyrroline-3-hydroxy-5-carboxylate [mitochondria] + NADPH [mitochondria]
   Genes: PYCR3

62. (No2)
   5.0505e-06 prot_Q96C36 [extracellular] + pmet_HMR_4781 [mitochondria] => 2 H+ [mitochondria] + L-1-pyrroline-3-hydroxy-5-carboxylate [mitochondria] + NADPH [mitochondria]
   Genes: PYCR2

63. (No3)
   5.0505e-06 prot_P32322 [extracellular] + pmet_HMR_4781 [mitochondria] => 2 H+ [mitochondria] + L-1-pyrroline-3-hydroxy-5-carboxylate [mitochondria] + NADPH [mitochondria]
   Genes: PYCR1

64. (No2)
   3.5613e-05 prot_P13674 [extracellular] + pmet_HMR_4777 [mitochondria] => CO2 [mitochondria] + succinate [mitochondria] + trans-4-hydroxy-L-proline [mitochondria]
   Genes: P4HA1

65. (No3)
   3.5613e-05 prot_Q7Z4N8 [extracellular] + pmet_HMR_4777 [mitochondria] => CO2 [mitochondria] + succinate [mitochondria] + trans-4-hydroxy-L-proline [mitochondria]
   Genes: P4HA3

66. (reversible) (No1)
   L-glutamate 5-semialdehyde [mitochondria] + 3.9683e-05 prot_P30038 [extracellular] => 1-pyrroline-5-carboxylate [mitochondria] + H+ [mitochondria] + H2O [mitochondria]
   Genes: ALDH4A1

67. (No1)
   1-pyrroline-5-carboxylate [mitochondria] + H+ [mitochondria] + H2O [mitochondria] + 0.00018519 prot_P30038 [extracellular] => L-glutamate 5-semialdehyde [mitochondria]
   Genes: ALDH4A1

68. (arm)
   1-pyrroline-5-carboxylate + 2 H+ + NADH => pmet_HMR_3837  (mitochondria)
   Genes: PYCR3 or PYCR2 or PYCR1

69. (No1)
   1.2742e-06 prot_Q53H96 [extracellular] + pmet_HMR_3837 [mitochondria] => NAD+ [mitochondria] + proline [mitochondria]
   Genes: PYCR3

70. (No2)
   1.2742e-06 prot_Q96C36 [extracellular] + pmet_HMR_3837 [mitochondria] => NAD+ [mitochondria] + proline [mitochondria]
   Genes: PYCR2

71. (No3)
   1.2742e-06 prot_P32322 [extracellular] + pmet_HMR_3837 [mitochondria] => NAD+ [mitochondria] + proline [mitochondria]
   Genes: PYCR1

72. (arm)
   1-pyrroline-5-carboxylate + 2 H+ + NADPH => pmet_HMR_8609  (mitochondria)
   Genes: PYCR3 or PYCR2 or PYCR1

73. (No1)
   3.7538e-06 prot_Q53H96 [extracellular] + pmet_HMR_8609 [mitochondria] => NADP+ [mitochondria] + proline [mitochondria]
   Genes: PYCR3

74. (No2)
   3.7538e-06 prot_Q96C36 [extracellular] + pmet_HMR_8609 [mitochondria] => NADP+ [mitochondria] + proline [mitochondria]
   Genes: PYCR2

75. (No3)
   3.7538e-06 prot_P32322 [extracellular] + pmet_HMR_8609 [mitochondria] => NADP+ [mitochondria] + proline [mitochondria]
   Genes: PYCR1

76. (No1)
   FAD [mitochondria] + sarcosine [mitochondria] + THF [mitochondria] + 0.0042735 prot_Q9UL12 [extracellular] => 5,10-methylene-THF [mitochondria] + FADH2 [mitochondria] + glycine [mitochondria]
   Genes: SARDH

77. (No1)
   1-pyrroline-5-carboxylate [cytosol] + H+ [cytosol] + H2O [cytosol] + 0.00018519 prot_P30038 [extracellular] => L-glutamate 5-semialdehyde [cytosol]
   Genes: ALDH4A1

78. (reversible) (No1)
   L-glutamate 5-semialdehyde [cytosol] + 3.9683e-05 prot_P30038 [extracellular] => 1-pyrroline-5-carboxylate [cytosol] + H+ [cytosol] + H2O [cytosol]
   Genes: ALDH4A1

79. (arm)
   1-pyrroline-5-carboxylate + 2 H+ + NADPH => pmet_HMR_3833  (cytosol)
   Genes: PYCR3 or PYCR2 or PYCR1

80. (No1)
   pmet_HMR_3833 [cytosol] + 3.7538e-06 prot_Q53H96 [extracellular] => NADP+ [cytosol] + proline [cytosol]
   Genes: PYCR3

81. (arm)
   AKG + O2 + proline => pmet_HMR_4776  (cytosol)
   Genes: P4HA2 or P4HA1 or P4HA3

82. (No1)
   pmet_HMR_4776 [cytosol] + 3.5613e-05 prot_O15460 [extracellular] => CO2 [cytosol] + succinate [cytosol] + trans-4-hydroxy-L-proline [cytosol]
   Genes: P4HA2

83. (arm)
   NAD+ + trans-4-hydroxy-L-proline => pmet_HMR_4778  (cytosol)
   Genes: PYCR3 or PYCR2 or PYCR1

84. (No1)
   1.2742e-06 prot_Q53H96 [extracellular] + pmet_HMR_4778 [cytosol] => 2 H+ [cytosol] + L-1-pyrroline-3-hydroxy-5-carboxylate [cytosol] + NADH [cytosol]
   Genes: PYCR3

85. (No2)
   1.2742e-06 prot_Q96C36 [extracellular] + pmet_HMR_4778 [cytosol] => 2 H+ [cytosol] + L-1-pyrroline-3-hydroxy-5-carboxylate [cytosol] + NADH [cytosol]
   Genes: PYCR2

86. (No3)
   1.2742e-06 prot_P32322 [extracellular] + pmet_HMR_4778 [cytosol] => 2 H+ [cytosol] + L-1-pyrroline-3-hydroxy-5-carboxylate [cytosol] + NADH [cytosol]
   Genes: PYCR1

87. (arm)
   NADP+ + trans-4-hydroxy-L-proline => pmet_HMR_4780  (cytosol)
   Genes: PYCR3 or PYCR2 or PYCR1

88. (No1)
   5.0505e-06 prot_Q53H96 [extracellular] + pmet_HMR_4780 [cytosol] => 2 H+ [cytosol] + L-1-pyrroline-3-hydroxy-5-carboxylate [cytosol] + NADPH [cytosol]
   Genes: PYCR3

89. (No2)
   5.0505e-06 prot_Q96C36 [extracellular] + pmet_HMR_4780 [cytosol] => 2 H+ [cytosol] + L-1-pyrroline-3-hydroxy-5-carboxylate [cytosol] + NADPH [cytosol]
   Genes: PYCR2

90. (No3)
   5.0505e-06 prot_P32322 [extracellular] + pmet_HMR_4780 [cytosol] => 2 H+ [cytosol] + L-1-pyrroline-3-hydroxy-5-carboxylate [cytosol] + NADPH [cytosol]
   Genes: PYCR1

91. (No2)
   pmet_HMR_4776 [cytosol] + 3.5613e-05 prot_P13674 [extracellular] => CO2 [cytosol] + succinate [cytosol] + trans-4-hydroxy-L-proline [cytosol]
   Genes: P4HA1

92. (No3)
   pmet_HMR_4776 [cytosol] + 3.5613e-05 prot_Q7Z4N8 [extracellular] => CO2 [cytosol] + succinate [cytosol] + trans-4-hydroxy-L-proline [cytosol]
   Genes: P4HA3

93. (No2)
   pmet_HMR_3833 [cytosol] + 3.7538e-06 prot_Q96C36 [extracellular] => NADP+ [cytosol] + proline [cytosol]
   Genes: PYCR2

94. (No3)
   pmet_HMR_3833 [cytosol] + 3.7538e-06 prot_P32322 [extracellular] => NADP+ [cytosol] + proline [cytosol]
   Genes: PYCR1

95. (arm)
   1-pyrroline-5-carboxylate + 2 H+ + NADH => pmet_HMR_3835  (cytosol)
   Genes: PYCR3 or PYCR2 or PYCR1

96. (No1)
   1.2742e-06 prot_Q53H96 [extracellular] + pmet_HMR_3835 [cytosol] => NAD+ [cytosol] + proline [cytosol]
   Genes: PYCR3

97. (No2)
   1.2742e-06 prot_Q96C36 [extracellular] + pmet_HMR_3835 [cytosol] => NAD+ [cytosol] + proline [cytosol]
   Genes: PYCR2

98. (No3)
   1.2742e-06 prot_P32322 [extracellular] + pmet_HMR_3835 [cytosol] => NAD+ [cytosol] + proline [cytosol]
   Genes: PYCR1

99. (No1)
   creatine [cytosol] + H+ [cytosol] + SAH [cytosol] + 7.3099e-05 prot_Q14353 [extracellular] => guanidinoacetate [cytosol] + SAM [cytosol]
   Genes: GAMT

100. (reversible) (No1)
   guanidinoacetate [cytosol] + SAM [cytosol] + 0.0034294 prot_Q14353 [extracellular] => creatine [cytosol] + H+ [cytosol] + SAH [cytosol]
   Genes: GAMT

101. (No1)
   4-aminobutyrate [cytosol] + ATP [cytosol] + histidine [cytosol] + 5.9577e-05 prot_A5YM72 [extracellular] => AMP [cytosol] + 2 H+ [cytosol] + homocarnosine [cytosol] + PPi [cytosol]
   Genes: CARNS1

102. (No1)
   H+ [cytosol] + H2O [cytosol] + homocarnosine [cytosol] + 4.4803e-06 prot_Q96KP4 [extracellular] => 4-aminobutyrate [cytosol] + histidine [cytosol]
   Genes: CNDP2

103. (No1)
   ADP [mitochondria] + creatine-phosphate [mitochondria] + H+ [mitochondria] + 5.7475e-07 prot_P12277 [extracellular] => ATP [mitochondria] + creatine [mitochondria]
   Genes: CKB

104. (reversible) (No1)
   ATP [mitochondria] + creatine [mitochondria] + 6.6613e-07 prot_P12277 [extracellular] => ADP [mitochondria] + creatine-phosphate [mitochondria] + H+ [mitochondria]
   Genes: CKB